One subsystem of NausubeliERTm6 (maureencarey/paradigm), a genome-scale metabolic model of an organism or community that the file does not name: 4 reactions and 4 genes.
The model file names no subsystems; reactions are grouped by the subsystem or pathway that their identifiers have in BiGG, VMH, KEGG or MetaCyc, so a group may be only a fragment of its pathway.

1. Sulfate adenylyltransferase, EC 2.7.7.4
   ATP + H+ + Sulfate → Adenosine 5'-phosphosulfate + Diphosphate  (cytosol)
   Genes: NESG_02109-t26_1-p1

2. Adenosine monophosphate deaminase, EC 3.5.4.6, 3.5.4.17
   AMP + H2O + H+ → IMP + Ammonium  (cytosol)
   Genes: NESG_00299-t26_1-p1

3. Nucleoside-diphosphate kinase (ATP dIDP), EC 2.7.4.6
   ATP + DIDP; 2'-deoxyinosine-5'-diphosphate(3-) → ADP + DITP(4-)  (cytosol)
   Genes: NESG_02297-t26_1-p1

4. IDP-apyrase, EC 3.6.1.64, 3.6.1.5, 3.6.1.6
   H2O + IDP → H+ + IMP + Phosphate  (cytosol)
   Genes: NESG_01606-t26_1-p1

Subsystem: Nucleotides